One subsystem of AGORA2 Staphylococcus aureus subsp aureus NCTC 8325, a genome-scale metabolic model of Staphylococcus aureus subsp aureus NCTC 8325, version 2.01: 6 reactions and 5 genes.

reaction | equation | compartment | EC | gene rule | PMID
Dimethylallyltranstransferase | Dimethylallyl diphosphate + Isopentenyl diphosphate -> Geranyl diphosphate + Diphosphate | cytosol | 2.5.1.1 | unknown genes and SAOUHSC_01618 and unknown gene | -
Geranyltranstransferase | Geranyl diphosphate + Isopentenyl diphosphate -> Farnesyl diphosphate + Diphosphate | cytosol | 2.5.1.10 | SAOUHSC_01618 and unknown genes | -
farnesyl-diphosphate:farnesyl-diphosphate farnesyltransferase (4,4-diapophytoene forming) | 2 Farnesyl diphosphate -> Dehydrosqualene + 2 Diphosphate | cytosol | - | SAOUHSC_02879 | -
Farnesyltranstransferase | Farnesyl diphosphate + Isopentenyl diphosphate -> 2-trans,6-trans,10-trans-geranylgeranyl diphosphate(3-) + Diphosphate | cytosol | 2.5.1.29 | SAOUHSC_01486 or SAOUHSC_01488 | -
Farnesyltranstransferase (Trans, Trans, Cis-Geranylgeranyl Diphosphate-Generating) | Farnesyl diphosphate + Isopentenyl diphosphate -> Diphosphate + trans,trans,cis-Geranylgeranyl diphosphate | cytosol | 2.5.1.- | SAOUHSC_01237 | -
(R)-Mevalonate:NADP+ Oxidoreductase (Coa Acylating) | CoA + (R)-mevalonate + 2 NADP+ <-> 2 H+ + Hydroxymethylglutaryl-CoA + 2 NADPH | cytosol | 1.1.1.34 | - | -

Subsystem: Cholesterol metabolism